model_modified (SysBioChalmers/EnzymeConstrained_humanModels): Beta oxidation of unsaturated fatty acids (n-7) (mitochondrial)
Organism: Homo sapiens
17 reactions and 13 genes.

reaction | equation | compartment | EC | gene rule | PMID
Medium-Chain Acyl Coenzyme A Dehydrogenase | (13Z)-eicosenoyl-CoA + FAD => FADH2 + trans,cis-2,13-eicosadienoyl-CoA | mitochondria | 1.3.8.7, 1.3.8.8, 1.3.8.9, 1.3.99.- | ACADVL or ACADM or ACAD9 | -
Enoyl Coenzyme A Hydratase | H2O + trans,cis-2,13-eicosadienoyl-CoA => 3(S)-hydroxy-13-cis-eicosenoyl-CoA | mitochondria | 4.2.1.17 | HADHA and EHHADH and ECHS1 | -
3-Hydroxyacyl Coenzyme A Dehydrogenase | 3(S)-hydroxy-13-cis-eicosenoyl-CoA + NAD+ => 3-oxo-13-cis-eicosenoyl-CoA + H+ + NADH | mitochondria | 1.1.1.35, 1.1.1.211 | HSD17B10 and HADHA and HADH | -
Acetyl Coenzyme A C-Acyltransferase | 3-oxo-13-cis-eicosenoyl-CoA + CoA => acetyl-CoA + cis-vaccenoyl-CoA | mitochondria | 2.3.1.16, 1.1.1.211 | HADHA and HADHB and ACAA2 | -
Medium-Chain Acyl Coenzyme A Dehydrogenase | cis-vaccenoyl-CoA + FAD => FADH2 + trans,cis-octadeca-2,11-dienoyl-CoA | mitochondria | 1.3.8.7, 1.3.8.8, 1.3.8.9, 1.3.99.- | ACADVL or ACADM or ACAD9 | -
Enoyl Coenzyme A Hydratase | H2O + trans,cis-octadeca-2,11-dienoyl-CoA => (S)-3-hydroxy-11-cis-octadecenoyl-CoA | mitochondria | 4.2.1.17 | HADHA and EHHADH and ECHS1 | -
3-Hydroxyacyl Coenzyme A Dehydrogenase | (S)-3-hydroxy-11-cis-octadecenoyl-CoA + NAD+ => 3-oxo-11-cis-octadecenoyl-CoA + H+ + NADH | mitochondria | 1.1.1.35, 1.1.1.211 | HSD17B10 and HADHA and HADH | -
Acetyl Coenzyme A C-Acyltransferase | 3-oxo-11-cis-octadecenoyl-CoA + CoA => acetyl-CoA + palmitoleoyl-CoA | mitochondria | 2.3.1.16, 1.1.1.211 | HADHA and HADHB and ACAA2 | -
HMR_3250 | FAD + palmitoleoyl-CoA => FADH2 + trans,cis-hexadeca-2,9-dienoyl-CoA | mitochondria | 1.3.8.7, 1.3.8.8, 1.3.8.9, 1.3.99.- | ACADVL or ACADM or ACAD9 | 1047780, 8973539, 11135616
HMR_3252 | H2O + trans,cis-hexadeca-2,9-dienoyl-CoA => (S)-3-hydroxypalmitoleoyl-CoA | mitochondria | 4.2.1.17 | HADHA and EHHADH and ECHS1 | 9920399, 10407780, 9568246, 7923814
HMR_3254 | (S)-3-hydroxypalmitoleoyl-CoA + NAD+ => 3-oxopalmitoleoyl-CoA + H+ + NADH | mitochondria | 1.1.1.35, 1.1.1.211 | HSD17B10 and HADHA and HADH | 7923814, 8319713, 11427448, 9920399
HMR_3256 | 3-oxopalmitoleoyl-CoA + CoA => (7Z)-tetradecenoyl-CoA + acetyl-CoA | mitochondria | 2.3.1.16, 1.1.1.211 | HADHA and HADHB and ACAA2 | 7923814, 9920399, 9568246
HMR_3258 | (7Z)-tetradecenoyl-CoA + FAD => FADH2 + trans,cis-myristo-2,7-dienoyl-CoA | mitochondria | 1.3.8.7, 1.3.8.8, 1.3.8.9, 1.3.99.- | ACADVL or ACADM or ACAD9 | 1047780, 8973539, 11135616
HMR_3260 | H2O + trans,cis-myristo-2,7-dienoyl-CoA => cis-(3S)-hydroxytetradec-7-enoyl-CoA | mitochondria | 4.2.1.17 | HADHA and EHHADH and ECHS1 | 9568246, 7923814, 9920399, 10407780
HMR_3262 | cis-(3S)-hydroxytetradec-7-enoyl-CoA + NAD+ => 3-oxomyrist-7-enoyl-CoA + H+ + NADH | mitochondria | 1.1.1.35, 1.1.1.211 | HSD17B10 and HADHA and HADH | 8319713, 11427448, 9920399, 7923814
HMR_3264 | 3-oxomyrist-7-enoyl-CoA + CoA => (5Z)-dodecenoyl-CoA + acetyl-CoA | mitochondria | 2.3.1.16, 1.1.1.211 | HADHA and HADHB and ACAA2 | 9920399, 9568246, 7923814
HMR_3272 | (2E)-dodecenoyl-CoA <=> (5Z)-dodecenoyl-CoA | mitochondria | 5.3.3.8, 5.3.3.- | ECH1 or ECI1 or ECI2 | 8486162

Genes: ACADVL, ACADM, ACAD9, HADHA, EHHADH, ECHS1, HSD17B10, HADH, HADHB, ACAA2, ECH1, ECI1, ECI2